Galactose metabolism in an organism or community that the file does not name
Subsystem of SRR9274903.asm1 (Gibbons-Lab/2021_microbiome_course_data), a genome-scale metabolic model of an organism or community that the file does not name. It holds 5 reactions and 4 genes.
The model file names no subsystems; reactions are grouped by the subsystem or pathway that their identifiers have in BiGG, VMH, KEGG or MetaCyc, so a group may be only a fragment of its pathway.

1. CT6PT
   CTP + D-Tagatose 6-phosphate => CDP + H+ + D-Tagatose 1,6-biphosphate  (cytosol)
   Genes: k141_389_20

2. Aldose 1-epimerase (galactose) (GALM2), EC 5.1.3.3
   Beta D-Galactose => D-Galactose  (cytosol)
   Genes: k141_331_181 or k141_801_131

3. Galactose 1 phosphate uridylyltransferase (GALT), EC 2.7.7.10, 2.7.7.64
   Alpha-D-Galactose 1-phosphate + H+ + UTP <=> Diphosphate + UDPgalactose  (cytosol)

4. Raffinose galactohydrolase (RAFGH), EC 3.2.1.22
   H2O + Raffinose => D-Galactose + Sucrose  (cytosol)
   Genes: k141_731_38

5. UT6PT
   D-Tagatose 6-phosphate + UTP => H+ + D-Tagatose 1,6-biphosphate + UDP  (cytosol)
   Genes: k141_389_20

Genes: k141_389_20, k141_331_181, k141_801_131, k141_731_38